# Cardiolipin Biosynthesis CL(16:1(9Z)/18:4(6Z,9Z,12Z,15Z)/16:1(9Z)/18:4(6Z,9Z,12Z,15Z)) (SMP0210429)

Organism: Homo sapiens
Category: Metabolic

## Description
Cardiolipin (CL) is an important component of the inner mitochondrial membrane where it constitutes about 20% of the total lipid composition. It is essential for the optimal function of numerous enzymes that are involved in mitochondrial energy metabolism (Wikipedia). Cardiolipin biosynthesis occurs mainly in the mitochondria, but there also exists an alternative synthesis route for CDP-diacylglycerol that takes place in the endoplasmic reticulum. This second route may supplement this pathway. All membrane-localized enzymes are coloured dark green in the image. First, dihydroxyacetone phosphate (or glycerone phosphate) from glycolysis is used by the cytosolic enzyme glycerol-3-phosphate dehydrogenase [NAD(+)] to synthesize sn-glycerol 3-phosphate. Second, the mitochondrial outer membrane enzyme glycerol-3-phosphate acyltransferase esterifies an acyl-group to the sn-1 position of sn-glycerol 3-phosphate to form 1-acyl-sn-glycerol 3-phosphate (lysophosphatidic acid or LPA). Third, the enzyme 1-acyl-sn-glycerol-3-phosphate acyltransferase converts LPA into phosphatidic acid (PA or 1,2-diacyl-sn-glycerol 3-phosphate) by esterifying an acyl-group to the sn-2 position of the glycerol backbone. PA is then transferred to the inner mitochondrial membrane to continue cardiolipin synthesis. Fourth, magnesium-dependent phosphatidate cytidylyltransferase catalyzes the conversion of PA into CDP-diacylglycerol. Fifth, CDP-diacylglycerol--glycerol-3-phosphate 3-phosphatidyltransferase synthesizes phosphatidylglycerophosphate (PGP). Sixth, phosphatidylglycerophosphatase and protein-tyrosine phosphatase dephosphorylates PGP to form phosphatidylglycerol (PG). Last, cardiolipin synthase catalyzes the synthesis of cardiolipin by transferring a phosphatidyl group from a second CDP-diacylglycerol to PG. It requires a divalent metal cation cofactor.

## Proteins
Glycerol-3-phosphate dehydrogenase [NAD(+)], cytoplasmic (GPD1, P21695); 1-Acyl-sn-glycerol-3-phosphate acyltransferase epsilon (AGPAT5, Q9NUQ2); Phosphatidate cytidylyltransferase 2 (CDS2, O95674); CDP-diacylglycerol--glycerol-3-phosphate 3-phosphatidyltransferase, mitochondrial (PGS1, Q32NB8); Phosphatidylglycerophosphatase and protein-tyrosine phosphatase 1 (PTPMT1, Q8WUK0); Cardiolipin synthase (CRLS1, Q9UJA2); Glycerol-3-phosphate acyltransferase

## Genes in the diagram
GPAM

## Metabolites
Coenzyme A; Cytidine monophosphate; Cytidine triphosphate; Dihydroxyacetone phosphate; Glycerol 3-phosphate; Hydrogen Ion; LysoPA(16:1(9Z)/0:0); NAD; NADH; PA(16:1(9Z)/18:4(6Z,9Z,12Z,15Z)); PG(16:0/16:0); Phosphate; Pyrophosphate; Stearidonoyl-CoA; Water

## Reactions among these elements
1. Dihydroxyacetone phosphate + NADH => Glycerol 3-phosphate + NAD; catalysed by Glycerol-3-phosphate dehydrogenase [NAD(+)], cytoplasmic (GPD1)
2. LysoPA(16:1(9Z)/0:0) + Stearidonoyl-CoA => Coenzyme A + PA(16:1(9Z)/18:4(6Z,9Z,12Z,15Z)); catalysed by 1-Acyl-sn-glycerol-3-phosphate acyltransferase epsilon

## References
PMID 16678169, PMID 21173190, PMID 22409430, PMID 16460752, PMID 24549054, PMID 7772607, PMID 14702039, PMID 17974005